One subsystem of Model Exported from COBRA Toolbox (emilpaulitz/PCM), a genome-scale metabolic model of an organism or community that the file does not name: 7 reactions and 2 genes.

- L-Tryptophan [chloroplast] => Melatonin biosynthesis ex-/import constraint [chloroplast] + L-Tryptophan [cytosol]. transport of tryptophan, no gene assigned.
- Melatonin biosynthesis ex-/import constraint [chloroplast] + Serotonin [cytosol] => Serotonin [chloroplast]. transport of serotonin, no gene assigned.
- [FA0705] CoA 2:0 [Acetyl coenzyme A] + Serotonin => CoA + N-Acetylserotonin in the chloroplast. acetyl-CoA:aralkylamine N-acetyltransferase (EC 2.3.1.87), encoded by At1g26220 or At1g32070. Rhea 25217, 25218; KEGG R02911; MetaNetX MNXR146465. Imported from aragem model, gpr from Uniprot
- N-Acetylserotonin [chloroplast] => Melatonin precursor export pseudo metabolite [chloroplast] + N-Acetylserotonin [cytosol]. transport of N-Acetylserotonin, no gene assigned.
- Melatonin biosynthesis ex-/import constraint [chloroplast] + 5-Methoxytryptamine [cytosol] => 5-Methoxytryptamine [chloroplast]. transport of 5-methoxytryptamine, no gene assigned.
- [FA0705] CoA 2:0 [Acetyl coenzyme A] + 5-Methoxytryptamine => CoA + Melatonin in the chloroplast. SNAT reaction producing melatonin, encoded by At1g32070.
- Melatonin [chloroplast] => Melatonin precursor export pseudo metabolite [chloroplast] + Melatonin [cytosol]. transport of melatonin, no gene assigned.

Subsystem: MetaCyc:serotonin and melatonin biosynthesis II